Phosphatidylcholine Biosynthesis PC(18:1(9Z)/20:5(5Z,8Z,11Z,14Z,17Z)) (SMP0014438, PW015309)

Organism: Homo sapiens
Category: Metabolite Pathway / Metabolic

Description:
Phosphatidylcholines (PC) are a class of phospholipids that incorporate a phosphocholine headgroup into a diacylglycerol backbone. They are the most abundant phospholipid in eukaryotic cell membranes and has both structural and signalling roles. In eukaryotes, there exist two phosphatidylcholine biosynthesis pathways: the Kennedy pathway and the methylation pathway. The Kennedy pathway begins with the direct phosphorylation of free choline into phosphocholine followed by conversion into CDP-choline and subsequently phosphatidylcholine. It is the major synthesis route in animals. The methylation pathway involves the 3 successive methylations of phosphatidylethanolamine to form phosphatidylcholine. The first reaction of the Kennedy pathway involves the cytosol-localized enzyme choline/ethanolamine kinase catalyzing the conversion of choline into phosphocholine. Second, choline-phosphate cytidylyltransferase, localized to the endoplasmic reticulum membrane, catalyzes the conversion of phosphocholine to CDP-choline. Last, choline/ethanolaminephosphotransferase catalyzes phosphatidylcholine biosynthesis from CDP-choline. It requires either magnesium or manganese ions as cofactors. A parallel Kennedy pathway forms phosphatidylethanolamine from ethanolamine - the only difference being a different enzyme, ethanolamine-phosphate cytidylyltransferase, catalyzing the second step. Phosphatidylethanolamine is also synthesized from phosphatidylserine in the mitochondrial membrane by phosphatidylserine decarboxylase. Phosphatidylethanolamine funnels into the methylation pathway in which phosphatidylethanolamine N-methyltransferase (PEMT) then catalyzes three sequential N-methylation steps to convert phosphatidylethanolamine to phosphatidylcholine. PEMT uses S-adenosyl-L-methionine as a methyl donor.

Reactions and transport:
1. Ethanolamine + Adenosine triphosphate => Adenosine diphosphate + Hydrogen Ion + O-Phosphoethanolamine; catalysed by Choline kinase alpha (CHKA); EC 2.7.1.82
2. Cytidine triphosphate + O-Phosphoethanolamine => CDP-Ethanolamine + Pyrophosphate; catalysed by Ethanolamine-phosphate cytidylyltransferase (PCYT2); EC 2.7.7.14
3. CDP-Ethanolamine + DG(18:1(9Z)/20:5(5Z,8Z,11Z,14Z,17Z)/0:0) => Cytidine monophosphate + PE(18:1(9Z)/20:5(5Z,8Z,11Z,14Z,17Z)); catalysed by Choline/ethanolaminephosphotransferase 1 (CEPT1)
4. PE(18:1(9Z)/20:5(5Z,8Z,11Z,14Z,17Z)) + S-Adenosylmethionine => S-Adenosylhomocysteine + PE-NMe(18:1(9Z)/20:5(5Z,8Z,11Z,14Z,17Z)); catalysed by Phosphatidylethanolamine N-methyltransferase (PEMT)
5. PE-NMe(18:1(9Z)/20:5(5Z,8Z,11Z,14Z,17Z)) + S-Adenosylmethionine => S-Adenosylhomocysteine + PE-NMe2(18:1(9Z)/20:5(5Z,8Z,11Z,14Z,17Z)); catalysed by Phosphatidylethanolamine N-methyltransferase (PEMT); EC 2.1.1.71
6. S-Adenosylmethionine + PE-NMe2(18:1(9Z)/20:5(5Z,8Z,11Z,14Z,17Z)) => S-Adenosylhomocysteine + PC(18:1(9Z)/20:5(5Z,8Z,11Z,14Z,17Z)); catalysed by Phosphatidylethanolamine N-methyltransferase (PEMT); EC 2.1.1.71
7. Choline + Adenosine triphosphate => Adenosine diphosphate + Phosphorylcholine; catalysed by Choline kinase alpha (CHKA)
8. Cytidine triphosphate + Phosphorylcholine => CDP-Choline + Pyrophosphate; catalysed by Choline-phosphate cytidylyltransferase A (PCYT1A); EC 2.7.7.15
9. DG(18:1(9Z)/20:5(5Z,8Z,11Z,14Z,17Z)/0:0) + CDP-Choline => Cytidine monophosphate + PC(18:1(9Z)/20:5(5Z,8Z,11Z,14Z,17Z)) + Hydrogen Ion; catalysed by Choline/ethanolaminephosphotransferase 1 (CEPT1)
10. PS(18:1(9Z)/20:5(5Z,8Z,11Z,14Z,17Z)) => Carbon dioxide + PE(18:1(9Z)/20:5(5Z,8Z,11Z,14Z,17Z)); catalysed by Phosphatidylserine decarboxylase proenzyme (PISD)

Proteins:
Phosphatidylethanolamine N-methyltransferase (PEMT, Q9UBM1); Phosphatidylserine decarboxylase proenzyme (PISD, Q9UG56); Ethanolamine-phosphate cytidylyltransferase (PCYT2, Q99447); Choline/ethanolaminephosphotransferase 1 (CEPT1, Q9Y6K0); Choline kinase alpha (CHKA, P35790); Choline-phosphate cytidylyltransferase A (PCYT1A, P49585)

Metabolites:
Adenosine diphosphate; Adenosine triphosphate; CDP-Choline; CDP-Ethanolamine; Carbon dioxide; Choline; Cytidine monophosphate; Cytidine triphosphate; DG(18:1(9Z)/20:5(5Z,8Z,11Z,14Z,17Z)/0:0); Ethanolamine; Hydrogen Ion; O-Phosphoethanolamine; PC(18:1(9Z)/20:5(5Z,8Z,11Z,14Z,17Z)); PE(18:1(9Z)/20:5(5Z,8Z,11Z,14Z,17Z)); PE-NMe(18:1(9Z)/20:5(5Z,8Z,11Z,14Z,17Z)); PE-NMe2(18:1(9Z)/20:5(5Z,8Z,11Z,14Z,17Z)); PS(18:1(9Z)/20:5(5Z,8Z,11Z,14Z,17Z)); Phosphorylcholine; Pyrophosphate; S-Adenosylhomocysteine; S-Adenosylmethionine

References:
PMID 19915674, PMID 22791820, PMID 10893425, PMID 24387990, PMID 24387991, PMID 7918629, PMID 9083101, PMID 14702039